One subsystem of AGORA2 Escherichia coli KTE231, a genome-scale metabolic model of Escherichia coli KTE231, version 2.01: 185 reactions and 4 genes.

1. 1-hydroxy S-ibuprofen beta-glucuronidase
   1-hydroxy S-ibuprofen-glucuronide + H2O -> 1-hydroxy S-ibuprofen + D-glucuronate + H+  (cytosol)
   Genes: 1169323.3.1736_56.peg

2. 1-OH-midazolam-glucuronide beta-glucuronidase
   1-OH-midazolam-glucuronide + H2O -> 1-OH-midazolam + D-glucuronate  (cytosol)
   Genes: 1169323.3.1736_56.peg

3. 2-hydroxy-atorvastatin-acyl-glucuronide beta-glucuronidase
   2-hydroxy-atorvastatin-acyl-glucuronide + H2O -> 2-hydroxy-atorvastatin-acid / ortho-hydroxy-atorvastatin acid + D-glucuronate + H+  (cytosol)
   Genes: 1169323.3.1736_56.peg

4. 2-hydroxy-atorvastatin-lactone-glucuronide beta-glucuronidase
   2-hydroxy-atorvastatin-lactone-glucuronide + H2O -> 2-hydroxy-atorvastatin-lactone / ortho-hydroxy-atorvastatin lactone + D-glucuronate  (cytosol)
   Genes: 1169323.3.1736_56.peg

5. 2-hydroxy-S-ibuprofen beta-glucuronidase
   2-hydroxy S-ibuprofen-glucuronide + H2O -> 2-hydroxy-S-ibuprofen + D-glucuronate + H+  (cytosol)
   Genes: 1169323.3.1736_56.peg

6. 2-Hydroxy Carbamazepine Glucuronide beta-glucuronidase
   2-Hydroxy Carbamazepine Glucuronide + H2O -> 2-Hydroxycarbamazepine + D-glucuronate  (cytosol)
   Genes: 1169323.3.1736_56.peg

7. 2-Hydroxymetronidazole Glucuronide beta-glucuronidase
   2-Hydroxymetronidazole Glucuronide + H2O -> 2-Hydroxymetronidazole + D-glucuronate  (cytosol)
   Genes: 1169323.3.1736_56.peg

8. 3-hydroxy S-ibuprofen beta-glucuronidase
   3-hydroxy S-ibuprofen-glucuronide + H2O -> 3-hydroxy S-ibuprofen + D-glucuronate + H+  (cytosol)
   Genes: 1169323.3.1736_56.peg

9. 3-Hydroxy Carbamazepine Glucuronide beta-glucuronidase
   3-Hydroxy Carbamazepine Glucuronide + H2O -> 3-Hydroxycarbamazepine + D-glucuronate  (cytosol)
   Genes: 1169323.3.1736_56.peg

10. 3-Hydroxydesloratadine Glucuronide beta-glucuronidase
   3-Hydroxydesloratadine Glucuronide + H2O -> 3-Hydroxydesloratadine + D-glucuronate  (cytosol)
   Genes: 1169323.3.1736_56.peg

11. 3-Hydroxy N-Desethylamiodarone Glucuronide (3-Hydroxy_MDEA_Glc) (M15) beta-glucuronidase
   3-Hydroxy N-Desethylamiodarone Glucuronide (3-Hydroxy_MDEA_Glc) (M15) + H2O -> 3-Hydroxy N-Desethylamiodarone (3-Hydroxy_MDEA) (M8) + D-glucuronate  (cytosol)
   Genes: 1169323.3.1736_56.peg

12. 3-Hydroxymorphinan O-Glucuronide beta-glucuronidase
   3-Hydroxymorphinan O-Glucuronide + H2O -> 3-Hydroxymorphinan + D-glucuronate  (cytosol)
   Genes: 1169323.3.1736_56.peg

13. 4-Dehydroxytempol 1-O-Glucuronide beta-glucuronidase
   4-Dehydroxytempol 1-O-Glucuronide + H2O -> 4-Dehydroxytempol + D-glucuronate + H+  (cytosol)
   Genes: 1169323.3.1736_56.peg

14. 4-OH-midazolam-glucuronide beta-glucuronidase
   4-OH-midazolam-glucuronide + H2O -> 4-OH-midazolam + D-glucuronate  (cytosol)
   Genes: 1169323.3.1736_56.peg

15. 4-Hydroxydiclofenac Glucuronide beta-glucuronidase
   4-Hydroxydiclofenac Glucuronide + H2O -> 4-Hydroxydiclofenac + D-glucuronate + H+  (cytosol)
   Genes: 1169323.3.1736_56.peg

16. 4-Hydroxybenzyl Ketoprofen Glucuronide beta-glucuronidase
   4-Hydroxybenzyl Ketoprofen Glucuronide + H2O -> 4-Hydroxybenzyl Ketoprofen + D-glucuronate + H+  (cytosol)
   Genes: 1169323.3.1736_56.peg

17. 4-Hydroxy Levamisole Glucuronide beta-glucuronidase
   4-Hydroxy Levamisole Glucuronide + H2O -> 4-Hydroxy Levamisole (M1) + D-glucuronate  (cytosol)
   Genes: 1169323.3.1736_56.peg

18. 4-Hydroxymethamphetamine Glucuronide beta-glucuronidase
   4-Hydroxymethamphetamine Glucuronide + H2O -> 4-Hydroxymethamphetamine + D-glucuronate + H+  (cytosol)
   Genes: 1169323.3.1736_56.peg

19. 4-Hydroxypropranolol Glucuronide beta-glucuronidase
   4-Hydroxypropranolol Glucuronide + H2O -> 4-Hydroxypropanolol + D-glucuronate  (cytosol)
   Genes: 1169323.3.1736_56.peg

20. 4-Hydroxy Triazolam Glucuronide beta-glucuronidase
   4-Hydroxy Triazolam Glucuronide + H2O -> 4-Hydroxytriazolam + D-glucuronate  (cytosol)
   Genes: 1169323.3.1736_56.peg

21. 4-Hydroxyvoriconazole Glucuronide beta-glucuronidase
   4-Hydroxyvoriconazole Glucuronide + H2O -> 4-Hydroxyvoriconazole + D-glucuronate + H+  (cytosol)
   Genes: 1169323.3.1736_56.peg

22. Dihydrouracil Dehydrogenase (NADP) (5,6-dihydro-fluorouracil)
   5,6-Dihydro-5-fluorouracil + NADP+ <-> 5-Fluorouracil + H+ + NADPH  (cytosol)
   Genes: 1169323.3.2357_36.peg

23. 5-hydroxy-fluvastatin-glucuronide beta-glucuronidase
   5-hydroxy-fluvastatin-glucuronide + H2O -> 5-hydroxy-fluvastatin + D-glucuronate  (cytosol)
   Genes: 1169323.3.1736_56.peg

24. 5-Hydroxy-Sulfapyridine-O-Glucuronide beta-glucuronidase
   5-Hydroxy-Sulfapyridine-O-Glucuronide + H2O -> 5-Hydroxy-Sulfapyridine + D-glucuronate + H+  (cytosol)
   Genes: 1169323.3.1736_56.peg

25. 6-beta-OH-gliclazide-glucuronide beta-glucuronidase
   6-beta-OH-gliclazide-glucuronide + H2O -> 6-beta-OH-gliclazide + D-glucuronate  (cytosol)
   Genes: 1169323.3.1736_56.peg

26. 6-hydroxy-fluvastatin-glucuronide beta-glucuronidase
   6-hydroxy-fluvastatin-glucuronide + H2O -> 6-hydroxy-fluvastatin + D-glucuronate  (cytosol)
   Genes: 1169323.3.1736_56.peg

27. 7-beta-OH-gliclazide beta-glucuronidase
   7-beta-OH-gliclazide-glucuronide + H2O -> 7-beta-OH-gliclazide + D-glucuronate  (cytosol)
   Genes: 1169323.3.1736_56.peg

28. 7-hydroxy-Efavirenz Glucuronide beta-glucuronidase
   7-hydroxy-Efavirenz Glucuronide + H2O -> 7-hydroxy-Efavirenz + D-glucuronate + H+  (cytosol)
   Genes: 1169323.3.1736_56.peg

29. 8 14-Dihydroxyefavirenz Glucuronide beta-glucuronidase
   8,14-Dihydroxyefavirenz Glucuronide + H2O -> 8,14-Dihydroxyefavirenz + D-glucuronate + H+  (cytosol)
   Genes: 1169323.3.1736_56.peg

30. 8-hydroxy-Efavirenz Glucuronide beta-glucuronidase
   8-hydroxy-Efavirenz Glucuronide + H2O -> 8-hydroxy-Efavirenz + D-glucuronate + H+  (cytosol)
   Genes: 1169323.3.1736_56.peg

31. 5-aminosalicylic acid acetylation
   5-Aminosalicylic Acid (Mesalamine) + Acetyl-CoA -> N-Acetyl-5-Aminosalicylic Acid + CoA  (cytosol)
   Genes: 1169323.3.1550_48.peg

32. Acetaminophen glucuronide beta-glucuronidase
   Acetaminophen glucuronide + H2O -> acetaminophen/ paracetamol + D-glucuronate  (cytosol)
   Genes: 1169323.3.1736_56.peg

33. Acetaminophen Glucuronide beta-glucuronidase
   Acetaminophen Glucuronide + H2O -> acetaminophen/ paracetamol + D-glucuronate  (cytosol)
   Genes: 1169323.3.1736_56.peg

34. Acetyl 4-Aminobenzoylglycine Glucuronide beta-glucuronidase
   Acetyl 4-Aminobenzoylglycine Glucuronide + H2O -> Acetyl 4-Aminobenzoylglycine + D-glucuronate  (cytosol)
   Genes: 1169323.3.1736_56.peg

35. Glycerone Phosphate Phosphohydrolase (Fostamatinib), periplasmatic
   O2 [periplasm] + R788 (Fostamatinib) [periplasm] -> CO2 [periplasm] + H+ [cytosol] + phosphate [cytosol] + R406 [periplasm]

36. 4-Hydroxyalprazolam Glucuronide beta-glucuronidase
   4-Hydroxyalprazolam Glucuronide + H2O -> 4-Hydroxyalprazolam + D-glucuronate  (cytosol)
   Genes: 1169323.3.1736_56.peg

37. Alpha-Hydroxyalprazolam Glucuronide beta-glucuronidase
   Alpha-Hydroxyalprazolam Glucuronide + H2O -> Alpha-Hydroxyalprazolam + D-glucuronate  (cytosol)
   Genes: 1169323.3.1736_56.peg

38. Desmethylalfentanil Glucuronide (AM14 Glucuronide) beta-glucuronidase
   Desmethylalfentanil Glucuronide (AM14 Glucuronide) + H2O -> Desmethylalfentanil (AM14) + D-glucuronate + H+  (cytosol)
   Genes: 1169323.3.1736_56.peg

39. AM1c-glucuronide (cyclosporine) beta-glucuronidase
   AM1c-glucuronide (cyclosporine) + H2O -> AM1c (cyclosporine) + D-glucuronate  (cytosol)
   Genes: 1169323.3.1736_56.peg

40. N-(4-Hydroxyphenyl)Propanamide Glucuronide (AM5 Glucuronide) beta-glucuronidase
   N-(4-Hydroxyphenyl)Propanamide Glucuronide (AM5 Glucuronide) + H2O -> N-(4-Hydroxyphenyl)Propanamide (AM5) + D-glucuronate + H+  (cytosol)
   Genes: 1169323.3.1736_56.peg

41. Desmethylnoralfentanil Glucuronide (AM6 Glucuronide) beta-glucuronidase
   Desmethylnoralfentanil Glucuronide (AM6 Glucuronide) + H2O -> Desmethylnoralfentanil (AM6) + D-glucuronate + H+  (cytosol)
   Genes: 1169323.3.1736_56.peg

42. Carboxylamiodarone Glucuronide (M19) beta-glucuronidase
   Carboxylamiodarone Glucuronide (M19) + H2O -> Carboxylamiodarone (M12) + D-glucuronate + H+  (cytosol)
   Genes: 1169323.3.1736_56.peg

43. Amiodarone Glucuronide (M16) beta-glucuronidase
   Amiodarone Glucuronide (M16) + H2O -> Amiodarone + D-glucuronate + H+  (cytosol)
   Genes: 1169323.3.1736_56.peg

44. Amantadine M6 Glucuronide beta-glucuronidase
   Amantadine M6 Glucuronide + H2O -> Oxidation Product Of M3 M6 + D-glucuronate  (cytosol)
   Genes: 1169323.3.1736_56.peg

45. 4-Aminobenzoylglycine Glucuronide beta-glucuronidase
   4-Aminobenzoylglycine Glucuronide + H2O -> 4-Aminobenzoylglycine + D-glucuronate  (cytosol)
   Genes: 1169323.3.1736_56.peg

46. atorvastatin-acyl-glucuronide / G2 beta-glucuronidase
   atorvastatin-acyl-glucuronide / G2 -> atorvastatin-lactone + D-glucuronate  (cytosol)
   Genes: 1169323.3.1736_56.peg

47. atorvastatin-ether-glucuronide -G1 beta-glucuronidase
   atorvastatin-ether-glucuronide -G1 + 2 H2O -> atorvastatin-acid + 2 D-glucuronate  (cytosol)
   Genes: 1169323.3.1736_56.peg

48. atorvastatin-lactone-ether-glucuronide / G3 beta-glucuronidase
   atorvastatin-lactone-ether-glucuronide / G3 + H2O -> atorvastatin-lactone + D-glucuronate  (cytosol)
   Genes: 1169323.3.1736_56.peg

49. Bis-(P-Hydroxy-Phenyl)-Pyridyl-2-Methane Glucuronide beta-glucuronidase
   Bis-(P-Hydroxy-Phenyl)-Pyridyl-2-Methane Glucuronide + H2O -> (Bis-(P-Hydroxyphenyl)-Pyridyl-2-Methane + D-glucuronate + H+  (cytosol)
   Genes: 1169323.3.1736_56.peg

50. BILR M10 beta-glucuronidase
   BILR M10 + H2O -> BILR 355 + D-glucuronate + H+  (cytosol)
   Genes: 1169323.3.1736_56.peg

51. BILR M12 beta-glucuronidase
   BILR M12 + H2O -> BILR M7 + D-glucuronate + H+  (cytosol)
   Genes: 1169323.3.1736_56.peg

52. BILR M15 beta-glucuronidase
   BILR M15 + H2O -> BILR M14 + D-glucuronate + H+  (cytosol)
   Genes: 1169323.3.1736_56.peg

53. BILR M16 beta-glucuronidase
   BILR M16 + H2O -> BILR 355 + D-glucuronate + H+  (cytosol)
   Genes: 1169323.3.1736_56.peg

54. Bosentan Glucuronide beta-glucuronidase
   Bosentan Glucuronide + H2O -> Bosentan + D-glucuronate + H+  (cytosol)
   Genes: 1169323.3.1736_56.peg

55. Benzoic Acid Glucuronide beta-glucuronidase
   Benzoic Acid Glucuronide + H2O -> benzoate + D-glucuronate + H+  (cytosol)
   Genes: 1169323.3.1736_56.peg

56. Chloramphenicol Microbiota nitroreduction, periplasmatic
   Chloramphenicol [periplasm] + H+ [cytosol] + NADPH [cytosol] <-> H2O [cytosol] + NADP+ [cytosol] + Nitrosochloramphenicol [periplasm]

57. S-carboxy ibuprofen beta-glucuronidase
   S-carboxy ibuprofen glucuronide + H2O -> S-carboxy ibuprofen + D-glucuronate + H+  (cytosol)
   Genes: 1169323.3.1736_56.peg

58. Carbamazepine Glucuronide beta-glucuronidase
   Carbamazepine Glucuronide + H2O -> Carbamazepine + D-glucuronate  (cytosol)
   Genes: 1169323.3.1736_56.peg

59. Cytochrome Cbb3 oxidase (Ubiquinol), periplasmatic
   4 H+ [cytosol] + 0.5 O2 [cytosol] + Ubiquinol-8 [cytosol] -> H2O [cytosol] + 4 H+ [periplasm] + Ubiquinone-8 [cytosol]

60. CD6168 Glucuronide beta-glucuronidase
   CD6168 Glucuronide + H2O -> CD6168 + D-glucuronate + 2 H+  (cytosol)
   Genes: 1169323.3.1736_56.peg

61. Chloramphenicol 3-Glucuronide beta-glucuronidase
   Chloramphenicol 3-Glucuronide + H2O -> Chloramphenicol + D-glucuronate  (cytosol)
   Genes: 1169323.3.1736_56.peg

62. Carboxycelecoxib Glucuronide beta-glucuronidase
   Carboxycelecoxib Glucuronide + H2O -> Carboxycelecoxib + D-glucuronate + H+  (cytosol)
   Genes: 1169323.3.1736_56.peg

63. Celecoxib Glucuronide beta-glucuronidase
   Celecoxib Glucuronide + H2O -> Celecoxib + D-glucuronate  (cytosol)
   Genes: 1169323.3.1736_56.peg

64. Clopidogrel Acyl-Beta-D-Glucuronide beta-glucuronidase
   Clopidogrel Acyl-Beta-D-Glucuronide + H2O -> Clopidogrel Carboxylic Acid + D-glucuronate  (cytosol)
   Genes: 1169323.3.1736_56.peg

65. cerivastatin-M1-glucuronide beta-glucuronidase
   cerivastatin-M1-glucuronide + H2O -> cerivastatin-M1 + D-glucuronate  (cytosol)
   Genes: 1169323.3.1736_56.peg

66. cerivastatin-M23-glucuronide beta-glucuronidase
   cerivastatin-M23-glucuronide + H2O -> cerivastatin-M23 + D-glucuronate  (cytosol)
   Genes: 1169323.3.1736_56.peg

67. Clonazepam Microbiota nitroreduction, periplasmatic
   Clonazepam [periplasm] + 3 H+ [cytosol] + 3 NADPH [cytosol] <-> 7-Aminoclonazepam [periplasm] + 2 H2O [cytosol] + 3 NADP+ [cytosol]

68. Deaminated Amiodarone Glucuronide (M14) beta-glucuronidase
   Deaminated Amiodarone Glucuronide (M14) + H2O -> Deaminated Amiodarone (M5) + D-glucuronate  (cytosol)
   Genes: 1169323.3.1736_56.peg

69. Diclofenac Acyl Glucuronide beta-glucuronidase
   Diclofenac Acyl Glucuronide + H2O -> Diclofenac + D-glucuronate + H+  (cytosol)
   Genes: 1169323.3.1736_56.peg

70. Di-N-Desethylamiodarone Glucuronide Conjugate (DDEA_Glc) beta-glucuronidase
   Di-N-Desethylamiodarone Glucuronide Conjugate (DDEA_Glc) + H2O -> Di-N-Desethylamiodarone (DDEA) + D-glucuronate  (cytosol)
   Genes: 1169323.3.1736_56.peg

71. Desmethylastemozole Glucuronide beta-glucuronidase
   Desmethylastemozole Glucuronide + H2O -> Desmethylastemizole + D-glucuronate  (cytosol)
   Genes: 1169323.3.1736_56.peg

72. Digoxin 16-Glucuronide beta-glucuronidase
   Digoxin 16-Glucuronide + H2O -> Digoxin + D-glucuronate + H+  (cytosol)
   Genes: 1169323.3.1736_56.peg

73. Deleobuvir Glucuronide beta-glucuronidase
   Deleobuvir Glucuronide + H2O -> Deleobuvir + D-glucuronate + 2 H+  (cytosol)
   Genes: 1169323.3.1736_56.peg

74. Donepezil Metabolite M11 beta-glucuronidase
   Donepezil Metabolite M11 + H2O -> 6-O-Desmethyldonepezil + D-glucuronate  (cytosol)
   Genes: 1169323.3.1736_56.peg

75. Donepezil Metabolite M12 beta-glucuronidase
   Donepezil Metabolite M12 + H2O -> 5-O-Desmethyl Donepezil + D-glucuronate  (cytosol)
   Genes: 1169323.3.1736_56.peg

76. Donepezil Metabolite M13 beta-glucuronidase
   Donepezil Metabolite M13 + H2O -> Donepezil Metabolite M9 + D-glucuronate  (cytosol)
   Genes: 1169323.3.1736_56.peg

77. Donepezil Metabolite M14 beta-glucuronidase
   Donepezil Metabolite M14 + H2O -> Donepezil Metabolite M9 + D-glucuronate  (cytosol)
   Genes: 1169323.3.1736_56.peg

78. Etravarine Dihydroxylated Glucuronide beta-glucuronidase
   Etravarine Dihydroxylated Glucuronide + H2O -> Etravarine Dihydroxylated (M4, M5, M6) + D-glucuronate + H+  (cytosol)
   Genes: 1169323.3.1736_56.peg

79. Dihydroxyvoriconazole Glucuronide beta-glucuronidase
   Dihydroxyvoriconazole Glucuronide + H2O -> Dihydroxyvoriconazole + D-glucuronate + H+  (cytosol)
   Genes: 1169323.3.1736_56.peg

80. Dextrorphan O-Glucuronide beta-glucuronidase
   Dextrorphan O-Glucuronide + H2O -> Dextrorphan + D-glucuronate + H+  (cytosol)
   Genes: 1169323.3.1736_56.peg

81. Efavirenz Glucuronide beta-glucuronidase
   Efavirenz Glucuronide + H2O -> Efavirenz + D-glucuronate + H+  (cytosol)
   Genes: 1169323.3.1736_56.peg

82. Eltrombopag Glucuronide (M2) beta-glucuronidase
   Eltrombopag Glucuronide (M2) + H2O -> Eltrombopag + D-glucuronate + H+  (cytosol)
   Genes: 1169323.3.1736_56.peg

83. Eltrombopag M4 (Glucuronide Conjugate) beta-glucuronidase
   Eltrombopag M4 (Glucuronide Conjugate) + H2O -> D-glucuronate + H+ + Sb_Y (Intermediate Of M4)  (cytosol)
   Genes: 1169323.3.1736_56.peg

84. Estradiol-17-glucuronide beta-glucuronidase
   17beta-estradiol 3-glucosiduronic acid + H2O -> Estradiol c + D-glucuronate + H+  (cytosol)
   Genes: 1169323.3.1736_56.peg

85. Estriol-16-glucuronide beta-glucuronidase
   16-Glucuronide-estriol + H2O -> Estriol c + D-glucuronate + H+  (cytosol)
   Genes: 1169323.3.1736_56.peg

86. Estrone-3-glucuronide beta-glucuronidase
   estrone 3-glucosiduronic acid + H2O -> Estrone cytosol + D-glucuronate + H+  (cytosol)
   Genes: 1169323.3.1736_56.peg

87. Ezetimibe Glucuronide beta-glucuronidase
   Ezetimibe Glucuronide + H2O -> Ezetimibe + D-glucuronate  (cytosol)
   Genes: 1169323.3.1736_56.peg

88. Cytosine Deaminase (5-Fluorocytosine)
   5-Fluorocytosine + H2O + H+ -> 5-Fluorouracil + Ammonium  (cytosol)
   Genes: 1169323.3.164.peg

89. Cytosine Deaminase (5-Fluorocytosine), periplasmatic
   5-Fluorocytosine + H2O + H+ -> 5-Fluorouracil + Ammonium  (periplasm)

90. fluvstatin-glucuronide beta-glucuronidase
   fluvstatin-glucuronide + H2O -> fluvastatin + D-glucuronate  (cytosol)
   Genes: 1169323.3.1736_56.peg

91. des-isopropyl-dihydro-fluvastatin-tetranor-glucuronide beta-glucuronidase
   des-isopropyl-dihydro-fluvastatin-tetranor-glucuronide + H2O -> des-isopropyl-dihydro-fluvastatin-tetranor + D-glucuronate  (cytosol)
   Genes: 1169323.3.1736_56.peg

92. Galantamine Glucuronide beta-glucuronidase
   Galantamine Glucuronide + H2O -> D-glucuronate + Galantamine  (cytosol)
   Genes: 1169323.3.1736_56.peg

93. Gemfibrozil 1-O-Beta-Glucuronide beta-glucuronidase
   Gemfibrozil 1-O-Beta-Glucuronide + H2O -> D-glucuronate + Gemfibrozil + H+  (cytosol)
   Genes: 1169323.3.1736_56.peg

94. M3 Glucuronide beta-glucuronidase
   M3 Glucuronide + H2O -> D-glucuronate + Gemfibrozil M3 (Benzoic Acid Metabolite) + H+  (cytosol)
   Genes: 1169323.3.1736_56.peg

95. M2 Glucuronide beta-glucuronidase
   M2 Glucuronide + H2O -> D-glucuronate + Gemfibrozil M2 (Benzyl Alcohol Metabolite) + H+  (cytosol)
   Genes: 1169323.3.1736_56.peg

96. M1 Glucuronide beta-glucuronidase
   M1 Glucuronide + H2O -> D-glucuronate + Gemfibrozil M1 (4-Ring Hydroxylated Metabolite) + H+  (cytosol)
   Genes: 1169323.3.1736_56.peg

97. glucuronide-thiomethyl-acetaminophen conjugate beta-glucuronidase
   glucuronide-thiomethyl-acetaminophen conjugate + H2O -> D-glucuronate + thiomethyl-conjugate-acetaminophen  (cytosol)
   Genes: 1169323.3.1736_56.peg

98. H+/K+ Gastric/Non-Gastric P-ATPase And ABC ATPase, periplasmatic, EC 3.6.3.10, 3.6.3.12
   ATP [cytosol] + H2O [cytosol] + potassium [periplasm] -> ADP [cytosol] + H+ [periplasm] + potassium [cytosol] + phosphate [cytosol]

99. Hesperetin 3 7-Diglucuronide beta-glucuronidase
   H2O + Hesperetin 3,7-Diglucuronide -> D-glucuronate + Hesperetin 7-O-Glucuronide (Aglycone Of Hesperidin)  (cytosol)
   Genes: 1169323.3.1736_56.peg

100. Hesperetin 7-O-Glucuronide (Aglycone Of Hesperidin) beta-glucuronidase
   H2O + Hesperetin 7-O-Glucuronide (Aglycone Of Hesperidin) -> D-glucuronate + Hesperetin  (cytosol)
   Genes: 1169323.3.1736_56.peg

101. Hesperetin 3 7-Diglucuronide beta-glucuronidase
   H2O + Hesperetin 3,7-Diglucuronide -> D-glucuronate + Hesperetin 3-O-Glucuronide (Aglycone Of Hesperidin)  (cytosol)
   Genes: 1169323.3.1736_56.peg

102. Hesperetin 3-O-Glucuronide (Aglycone Of Hesperidin) beta-glucuronidase
   H2O + Hesperetin 3-O-Glucuronide (Aglycone Of Hesperidin) -> D-glucuronate + Hesperetin  (cytosol)
   Genes: 1169323.3.1736_56.peg

103. Hesperetin 3-O-Glucuronide 7-Sulfate beta-glucuronidase
   H2O + Hesperetin 3-O-Glucuronide 7-Sulfate -> D-glucuronate + H+ + Hesperetin 7-O-Sulfate  (cytosol)
   Genes: 1169323.3.1736_56.peg

104. Hesperetin 7-O-Glucuronide 3-Sulfate beta-glucuronidase
   H2O + Hesperetin 7-O-Glucuronide 3-Sulfate -> D-glucuronate + H+ + Hesperetin 3-O-Sulfate  (cytosol)
   Genes: 1169323.3.1736_56.peg

105. ibuprofen acyl glucuronide beta-glucuronidase
   H2O + ibuprofen acyl glucuronide -> D-glucuronate + H+ + ibuprofen-S  (cytosol)
   Genes: 1169323.3.1736_56.peg

106. Indomethacin Glucuronide beta-glucuronidase
   H2O + Indomethacin Glucuronide -> D-glucuronate + H+ + Indomethacin  (cytosol)
   Genes: 1169323.3.1736_56.peg

107. Indanyl Glucuronide M1 beta-glucuronidase
   H2O + Indanyl Glucuronide M1 -> D-glucuronate + H+ + Indinavir  (cytosol)
   Genes: 1169323.3.1736_56.peg

108. 5-aminosalicylic acid acetylation
   Acetyl-CoA + Isoniazid <-> N-Acetylisoniazid + CoA  (cytosol)
   Genes: 1169323.3.1550_48.peg

109. Isosorbide 5-Mononitrate 2-Beta-D-Glucuronide beta-glucuronidase
   H2O + Isosorbide 5-Mononitrate 2-Beta-D-Glucuronide -> D-glucuronate + Isosorbide 5-Mononitrate  (cytosol)
   Genes: 1169323.3.1736_56.peg

110. Ketoprofen Glucuronide beta-glucuronidase
   H2O + Ketoprofen Glucuronide -> D-glucuronate + H+ + Ketoprofen (2-(3-Benzoylphenyl)Propionic Acid)  (cytosol)
   Genes: 1169323.3.1736_56.peg

111. Losartan-N1-glucuronide beta-glucuronidase
   H2O + Losartan-N1-glucuronide -> D-glucuronate + H+ + Losartan  (cytosol)
   Genes: 1169323.3.1736_56.peg

112. Losartan-M4 (glucuronide derivative) beta-glucuronidase
   H2O + Losartan-M4 (glucuronide derivative) -> D-glucuronate + H+ + Losartan-E3174/ losartan-M6  (cytosol)
   Genes: 1169323.3.1736_56.peg

113. Losartan-N2-glucuronide / Losartan-M7 beta-glucuronidase
   H2O + Losartan-N2-glucuronide / Losartan-M7 -> D-glucuronate + H+ + Losartan  (cytosol)
   Genes: 1169323.3.1736_56.peg

114. Midazolam-glucuronide beta-glucuronidase
   H2O + Midazolam-Glucuronide -> D-glucuronate + H+ + Midazolam  (cytosol)
   Genes: 1169323.3.1736_56.peg

115. Midazolam Glucuronide beta-glucuronidase
   H2O + Midazolam Glucuronide -> D-glucuronate + Midazolam  (cytosol)
   Genes: 1169323.3.1736_56.peg

116. Misonidazole Glucuronide beta-glucuronidase
   H2O + Misonidazole Glucuronide -> D-glucuronate + Misonidazole  (cytosol)
   Genes: 1169323.3.1736_56.peg

117. Morphine 3-Glucuronide beta-glucuronidase
   H2O + Morphine 3-Glucuronide -> D-glucuronate + H+ + Morphine  (cytosol)
   Genes: 1169323.3.1736_56.peg

118. Morphine 6-Glucuronide beta-glucuronidase
   H2O + Morphine 6-Glucuronide -> D-glucuronate + H+ + Morphine  (cytosol)
   Genes: 1169323.3.1736_56.peg

119. Metronidazole Beta-D-Glucuronide beta-glucuronidase
   H2O + Metronidazole Beta-D-Glucuronide -> D-glucuronate + Metronidazole  (cytosol)
   Genes: 1169323.3.1736_56.peg

120. Nisoldipine (M5) Glucuronide beta-glucuronidase
   H2O + Nisoldipine (M5) Glucuronide -> D-glucuronate + H+ + Nisoldipine (M5)  (cytosol)
   Genes: 1169323.3.1736_56.peg

121. Norverapamil Glucuronide beta-glucuronidase
   H2O + H+ + Norverapamil Glucuronide -> D-glucuronate + Norverapamil  (cytosol)
   Genes: 1169323.3.1736_56.peg

122. beta-glucuronidase reaction product export Norverapamil, periplasmatic
   Norverapamil [cytosol] -> Norverapamil [periplasm]

123. Nitrazepam Microbiota nitroreduction, periplasmatic
   3 H+ [periplasm] + 3 NADPH [cytosol] + Nitrazepam, Benzalin, Neozepam [periplasm] <-> 7-Amino Nitrozepam [periplasm] + 2 H2O [periplasm] + 3 NADP+ [cytosol]

124. N-Hydroxylated Phenacetin Glucuronide beta-glucuronidase
   N-Hydroxylated Phenacetin Glucuronide + H2O -> N-Hydroxylated Phenacetin + D-glucuronate  (cytosol)
   Genes: 1169323.3.1736_56.peg

125. O-Desmethylepigalantamine Glucuronide beta-glucuronidase
   H2O + O-Desmethylepigalantamine Glucuronide -> D-glucuronate + O-Desmethylepigalantamine  (cytosol)
   Genes: 1169323.3.1736_56.peg

126. O-Desmethylgalantamine Glucuronide beta-glucuronidase
   H2O + O-Desmethylgalantamine Glucuronide -> D-glucuronate + O-Desmethylgalantamine  (cytosol)
   Genes: 1169323.3.1736_56.peg

127. Etravarine Monohydroxylated Glucuronide (M7) beta-glucuronidase
   H2O + Etravarine Monohydroxylated Glucuronide (M7) -> D-glucuronate + H+ + Etravarine Monohydroxylated (M1, M2, M3)  (cytosol)
   Genes: 1169323.3.1736_56.peg

128. Phenobarbital O-Glucuronide beta-glucuronidase
   H2O + Phenobarbital O-Glucuronide -> D-glucuronate + P-Hydroxyphenobarbital  (cytosol)
   Genes: 1169323.3.1736_56.peg

129. 3-(3-Hydroxyphenyl)Propionate Glucuronide beta-glucuronidase
   H2O + 3-(3-Hydroxyphenyl)Propionate Glucuronide -> D-glucuronate + p-hydroxyphenylpropionic acid  (cytosol)
   Genes: 1169323.3.1736_56.peg

130. Phenacetin Glucuronide beta-glucuronidase
   H2O + Phenacetin Glucuronide -> N-Hydroxylated Phenacetin + D-glucuronate  (cytosol)
   Genes: 1169323.3.1736_56.peg

131. Probenecid Acyl Beta-D-Glucuronide beta-glucuronidase
   H2O + Probenecid Acyl Beta-D-Glucuronide -> D-glucuronate + H+ + Probenecid  (cytosol)
   Genes: 1169323.3.1736_56.peg

132. Prontosil Glucuronide beta-glucuronidase
   H2O + Prontosil Glucuronide -> D-glucuronate + Prontosil  (cytosol)
   Genes: 1169323.3.1736_56.peg

133. Propranolol Glucuronide beta-glucuronidase
   H2O + Propranolol Glucuronide -> D-glucuronate + Propranolol  (cytosol)
   Genes: 1169323.3.1736_56.peg

134. Paroxetine Mii Glucuronide beta-glucuronidase
   H2O + Paroxetine Mii Glucuronide -> D-glucuronate + H+ + Paroxetine Mii  (cytosol)
   Genes: 1169323.3.1736_56.peg

135. Paroxetine Mi Glucuronide beta-glucuronidase
   H2O + Paroxetine Mi Glucuronide -> D-glucuronate + H+ + Paroxetine Mi  (cytosol)
   Genes: 1169323.3.1736_56.peg

136. pitavastatin-glucuronide beta-glucuronidase
   2 H2O + pitavastatin-glucuronide -> 2 D-glucuronate + 2 H+ + pitavastatin  (cytosol)
   Genes: 1169323.3.1736_56.peg

137. pravastatin glucuronide beta-glucuronidase
   H2O + pravastatin glucuronide -> D-glucuronate + pravastatin  (cytosol)
   Genes: 1169323.3.1736_56.peg

138. Lactam N-Glucuronide Of R406 beta-glucuronidase
   H2O + Lactam N-Glucuronide Of R406 -> D-glucuronate + H+ + R406  (cytosol)
   Genes: 1169323.3.1736_56.peg

139. Glucuronide R529 beta-glucuronidase
   H2O + Glucuronide R529 -> D-glucuronate + H+ + R529  (cytosol)
   Genes: 1169323.3.1736_56.peg

140. Regorafenib-glucuronide beta-glucuronidase
   H2O + regorafenib-N-ß-glucuronide -> D-glucuronate + H+ + Regorafenib  (cytosol)
   Genes: 1169323.3.1736_56.peg

141. Repaglinide Acyl-Beta-D-Glucuronide beta-glucuronidase
   H2O + Repaglinide Acyl-Beta-D-Glucuronide -> D-glucuronate + H+ + Repaglinide  (cytosol)
   Genes: 1169323.3.1736_56.peg

142. SKF 104557 Carbamyl Glucuronide beta-glucuronidase
   H2O + SKF 104557 Carbamyl Glucuronide -> CO2 + D-glucuronate + H+ + SKF 104557 (N-Despropyl Ropinirole)  (cytosol)
   Genes: 1169323.3.1736_56.peg

143. SKF 96990 Glucuronide beta-glucuronidase
   H2O + SKF 96990 Glucuronide -> D-glucuronate + SKF 96990  (cytosol)
   Genes: 1169323.3.1736_56.peg

144. SKF 89124 Glucuronide beta-glucuronidase
   H2O + SKF 89124 Glucuronide -> D-glucuronate + Hydroxy Ropinirole  (cytosol)
   Genes: 1169323.3.1736_56.peg

145. rosuvastatin-glucuronide beta-glucuronidase
   2 H2O + rosuvastatin-glucuronide -> 2 D-glucuronate + 2 H+ + rosuvastatin  (cytosol)
   Genes: 1169323.3.1736_56.peg

146. R-6-Hydroxywarfarin Glucuronate beta-glucuronidase
   R-6-Hydroxywarfarin Glucuronate + H2O -> R-6-Hydroxywarfarin + D-glucuronate + 2 H+  (cytosol)
   Genes: 1169323.3.1736_56.peg

147. R-7-Hydroxy Warfarin Glucuronate beta-glucuronidase
   R-7-Hydroxy Warfarin Glucuronate + H2O -> R-7-Hydroxywarfarin + D-glucuronate + 2 H+  (cytosol)
   Genes: 1169323.3.1736_56.peg

148. R-8-Hydroxywarfarin Glucuronate beta-glucuronidase
   R-8-Hydroxywarfarin Glucuronate + H2O -> R-8-Hydroxywarfarin + D-glucuronate + 2 H+  (cytosol)
   Genes: 1169323.3.1736_56.peg

149. SCH 488128 beta-glucuronidase
   H2O + SCH 488128 -> Ezetimibe + D-glucuronate  (cytosol)
   Genes: 1169323.3.1736_56.peg

150. SCH 57871 Glucuronide beta-glucuronidase
   H2O + SCH 57871 Glucuronide -> D-glucuronate + SCH 57871  (cytosol)
   Genes: 1169323.3.1736_56.peg

151. Selenate reductase (2-demethylmenaquinone), periplasmatic
   2-Demethylmenaquinol 8 [cytosol] + selenate [periplasm] -> 2-Demethylmenaquinone 8 [cytosol] + H2O [periplasm] + selenite [periplasm]

152. Selenate reductase (Menaquinol), periplasmatic
   Menaquinol 8 [cytosol] + selenate [periplasm] -> H2O [periplasm] + Menaquinone 8 [cytosol] + selenite [periplasm]

153. Nw 1689 Acyl Glucuronide beta-glucuronidase
   H2O + Nw 1689 Acyl Glucuronide -> D-glucuronate + H+ + Nw 1689 (N-Dealkylated Safinamide)  (cytosol)
   Genes: 1169323.3.1736_56.peg

154. Sulfathiazole Glucuronide beta-glucuronidase
   H2O + Sulfathiazole Glucuronide -> D-glucuronate + Sulfathiazole  (cytosol)
   Genes: 1169323.3.1736_56.peg

155. simvastatin-acyl-glucuronide beta-glucuronidase
   H2O + simvastatin-acyl-glucuronide -> D-glucuronate + H+ + simvastatin dihydroxy acid form  (cytosol)
   Genes: 1169323.3.1736_56.peg

156. 2-Sulfamoylacetylphenol Glucuronide beta-glucuronidase
   H2O + 2-Sulfamoylacetylphenol Glucuronide -> D-glucuronate + H+ + 2-Sulfamoylacetylphenol  (cytosol)
   Genes: 1169323.3.1736_56.peg

157. SN38 glucuronide beta-glucuronidase
   H2O + SN38 glucuronide -> D-glucuronate + H+ + SN-38  (cytosol)
   Genes: 1169323.3.1736_56.peg

158. Sulfinpyrazone Glucuronide beta-glucuronidase
   H2O + Sulfinpyrazone Glucuronide -> D-glucuronate + Sulfinpyrazone  (cytosol)
   Genes: 1169323.3.1736_56.peg

159. Sulfinpyrazone Sulfone Glucuronide beta-glucuronidase
   H2O + Sulfinpyrazone Sulfone Glucuronide -> D-glucuronate + Sulfinpyrazone Sulfone  (cytosol)
   Genes: 1169323.3.1736_56.peg

160. Sitagliptin M3 (Ether Glucuronide Conjugate Of A Hydroxylated Derivative) beta-glucuronidase
   H2O + Sitagliptin M3 (Ether Glucuronide Conjugate Of A Hydroxylated Derivative) -> D-glucuronate + Sitagliptin  (cytosol)
   Genes: 1169323.3.1736_56.peg

161. Sitagliptin M4 (N-Carbomyl Glucuronide Conjugate) beta-glucuronidase
   H2O + H+ + Sitagliptin M4 (N-Carbomyl Glucuronide Conjugate) -> CO2 + D-glucuronate + Sitagliptin  (cytosol)
   Genes: 1169323.3.1736_56.peg

162. S-4-Hydroxywarfarin Glucuronate beta-glucuronidase
   S-4-Hydroxywarfarin Glucuronate + H2O -> S-4-Hydroxywarfarin + D-glucuronate + 2 H+  (cytosol)
   Genes: 1169323.3.1736_56.peg

163. S-6-Hydroxywarfarin Glucuronate beta-glucuronidase
   S-6-Hydroxywarfarin Glucuronate + H2O -> S-6-Hydroxywarfarin + D-glucuronate + 2 H+  (cytosol)
   Genes: 1169323.3.1736_56.peg

164. N-(2-Methyl-3-Chlorophenyl)-Anthranilic Acid beta-glucuronidase
   H2O + N-(2-Methyl-3-Chlorophenyl)-Anthranilic Acid -> D-glucuronate + H+ + Tolfenamic Acid  (cytosol)
   Genes: 1169323.3.1736_56.peg

165. Troglitazone Glucuronide beta-glucuronidase
   H2O + Troglitazone Glucuronide -> D-glucuronate + Troglitazone  (cytosol)
   Genes: 1169323.3.1736_56.peg

166. NAD(P) transhydrogenase, periplasmatic, EC 1.6.1.1
   2 H+ [periplasm] + NADH [cytosol] + NADP+ [cytosol] -> 2 H+ [cytosol] + NAD+ [cytosol] + NADPH [cytosol]

167. N-(2-Hydroxymethyl-3-Chlorophenyl)-Anthranilic Acid beta-glucuronidase
   H2O + N-(2-Hydroxymethyl-3-Chlorophenyl)-Anthranilic Acid -> D-glucuronate + H+ + Tolfenamic Acid 2  (cytosol)
   Genes: 1169323.3.1736_56.peg

168. N-(2-Hydroxymethyl-3-Chloro-4-Hydroxyphenyl)-Anthranilic Acid beta-glucuronidase
   H2O + N-(2-Hydroxymethyl-3-Chloro-4-Hydroxyphenyl)-Anthranilic Acid -> D-glucuronate + H+ + Tolfenamic Acid 2A  (cytosol)
   Genes: 1169323.3.1736_56.peg

169. N-(2-Formyl-3-Chlorophenyl) Anthranilic Acid beta-glucuronidase
   H2O + N-(2-Formyl-3-Chlorophenyl) Anthranilic Acid -> D-glucuronate + H+ + Tolfenamic Acid 3  (cytosol)
   Genes: 1169323.3.1736_56.peg

170. Tolfenamic Acid M4A beta-glucuronidase
   H2O + Tolfenamic Acid M4A -> D-glucuronate + H+ + Tolfenamic Acid 1A  (cytosol)
   Genes: 1169323.3.1736_56.peg

171. N-(2-Methyl-3- Chloro-4-Hydroxyphenyl)-Anthranilic Acid beta-glucuronidase
   H2O + N-(2-Methyl-3- Chloro-4-Hydroxyphenyl)-Anthranilic Acid -> D-glucuronate + H+ + Tolfenamic Acid 1A  (cytosol)
   Genes: 1169323.3.1736_56.peg

172. Tolfenamic Acid M5A beta-glucuronidase
   H2O + Tolfenamic Acid M5A -> D-glucuronate + Tolfenamic Acid 1B  (cytosol)
   Genes: 1169323.3.1736_56.peg

173. Tolfenamic Acid M5B beta-glucuronidase
   H2O + Tolfenamic Acid M5B -> D-glucuronate + N-(2-Methyl-3-Chloro-5-Hydroxyphenyl)-Anthranilic Acid  (cytosol)
   Genes: 1169323.3.1736_56.peg

174. N-(2-Methyl-3-Chloro-5-Hydroxyphenyl)-Anthranilic Acid beta-glucuronidase
   H2O + N-(2-Methyl-3-Chloro-5-Hydroxyphenyl)-Anthranilic Acid -> D-glucuronate + H+ + Tolfenamic Acid 1B  (cytosol)
   Genes: 1169323.3.1736_56.peg

175. N-(2-Carboxy-3-Chlorophenyl)-Anthranilic Acid beta-glucuronidase
   H2O + N-(2-Carboxy-3-Chlorophenyl)-Anthranilic Acid -> D-glucuronate + H+ + Tolfenamic Acid 4  (cytosol)
   Genes: 1169323.3.1736_56.peg

176. N-(2-Methyl-3-Chloro-4-Metoxyphenyl)-Anthranilic Acid beta-glucuronidase
   H2O + N-(2-Methyl-3-Chloro-4-Metoxyphenyl)-Anthranilic Acid -> D-glucuronate + H+ + Tolfenamic Acid 1X  (cytosol)
   Genes: 1169323.3.1736_56.peg

177. Telmisartan Glucuronide beta-glucuronidase
   H2O + Telmisartan Glucuronide -> D-glucuronate + H+ + Telmisartan  (cytosol)
   Genes: 1169323.3.1736_56.peg

178. Tolcapone N-Acetyl Amino Glucuronide beta-glucuronidase
   H2O + Tolcapone N-Acetyl Amino Glucuronide -> D-glucuronate + Tolcapone N-Acetyl Amino Metabolite  (cytosol)
   Genes: 1169323.3.1736_56.peg

179. Tolcapone Amine Glucuronide beta-glucuronidase
   H2O + Tolcapone Amine Glucuronide -> D-glucuronate + Tolcapone Amine Derivative  (cytosol)
   Genes: 1169323.3.1736_56.peg

180. Tolcapone 3-Beta-D-Glucuronide beta-glucuronidase
   H2O + Tolcapone 3-Beta-D-Glucuronide -> D-glucuronate + Tolcapone  (cytosol)
   Genes: 1169323.3.1736_56.peg

181. Tempol 1-O-Glucuronide And 4-O-Glucoside beta-glucuronidase
   H2O + Tempol 1-O-Glucuronide And 4-O-Glucoside -> D-glucuronate + H+ + Tempol 4-O-Glucoside  (cytosol)
   Genes: 1169323.3.1736_56.peg

182. Tempol 4-O-Glucuronide beta-glucuronidase
   H2O + Tempol 4-O-Glucuronide -> D-glucuronate + H+ + Tempol Hydroxylamine  (cytosol)
   Genes: 1169323.3.1736_56.peg

183. thiomethyl-sulphoxide-acetaminophen-glucuronide beta-glucuronidase
   H2O + thiomethyl-sulphoxide-acetaminophen-glucuronide -> D-glucuronate + thiomethyl-sulphoxide-conjugate-acetaminophen  (cytosol)
   Genes: 1169323.3.1736_56.peg

184. Eltrombopag M3 (Glucuronide Conjugate) beta-glucuronidase
   2 S-Adenosyl-L-homocysteine + Eltrombopag M3 (Glucuronide Conjugate) + 4 H+ + 2 NADH -> 2 S-Adenosyl-L-methionine + D-glucuronate + 2 NAD+ + Sb-611855 (Intermediate Of M3)  (cytosol)
   Genes: 1169323.3.1736_56.peg

185. glucuronide-conjugate of 3-methoxy-acetaminophen beta-glucuronidase
   S-Adenosyl-L-methionine + glucuronide-conjugate of 3-methoxy-acetaminophen + H2O -> 3-methoxy-acetaminophen + S-Adenosyl-L-homocysteine + D-glucuronate + H+  (cytosol)
   Genes: 1169323.3.1736_56.peg

Genes: 1169323.3.1736_56.peg, 1169323.3.2357_36.peg, 1169323.3.1550_48.peg, 1169323.3.164.peg

Subsystem: Drug metabolism